EMBL GEMs Clostridium botulinum B str Eklund 17B NRP: Citric Acid Cycle
Organism: Clostridium botulinum B str Eklund 17B NRP
8 reactions and 5 genes.
The model file names no subsystems; reactions are grouped by the subsystem or pathway that their identifiers have in BiGG, VMH, KEGG or MetaCyc, so a group may be only a fragment of its pathway.

1. Aconitase, EC 4.2.1.3
   Citrate ⇌ Isocitrate  (cytosol)
   Genes: WP_012424588.1

2. Aconitase (half-reaction B, Isocitrate hydro-lyase), EC 4.2.1.3
   Cis-Aconitate + H2O ⇌ Isocitrate  (cytosol)
   Genes: WP_012424588.1

3. Isocitrate dehydrogenase (NADP), EC 1.1.1.42
   Isocitrate + Nicotinamide adenine dinucleotide phosphate ⇌ 2-Oxoglutarate + CO2 + Nicotinamide adenine dinucleotide phosphate - reduced  (cytosol)
   Genes: WP_012423494.1

4. 2-Oxogluterate dehydrogenase, EC 2.3.1.61
   2-Oxoglutarate + Coenzyme A + Nicotinamide adenine dinucleotide → CO2 + Nicotinamide adenine dinucleotide - reduced + Succinyl-CoA  (cytosol)

5. Aconitase (half-reaction A, Citrate hydro-lyase), EC 4.2.1.3
   Citrate ⇌ Cis-Aconitate + H2O  (cytosol)
   Genes: WP_012424588.1

6. Oxoglutarate dehydrogenase (dihydrolipoamide S-succinyltransferase), EC 2.3.1.61
   Coenzyme A + S Succinyldihydrolipoamide → Succinyl-CoA + Dihydrolipoamide  (cytosol)

7. Fumarase, EC 4.2.1.2
   Fumarate + H2O ⇌ L-Malate  (cytosol)
   Genes: WP_012423280.1 and WP_012425205.1

8. Succinate dehydrogenase, EC 1.3.5.1
   Flavin adenine dinucleotide reduced + Fumarate → Flavin adenine dinucleotide oxidized + Succinate  (cytosol)
   Genes: WP_012425141.1

Genes: WP_012424588.1, WP_012423280.1, WP_012425205.1, WP_012423494.1, WP_012425141.1